AGORA 1.03 Clostridium glycolicum ATCC 14880 = DSM 1288: Glutathione metabolism
Organism: Clostridium glycolicum ATCC 14880 = DSM 1288
5 reactions and 10 genes.

reaction | equation | compartment | EC | gene rule | PMID
AMPTASECG: Alanyl Aminopeptidase (Cys-Gly) | L-cysteinylglycine + H2O → L-cysteine + Glycine | cytosol | 3.4.11.1, 3.4.11.2, 3.4.11.23 | (g.207085.CDS.3391 or g.207085.CDS.1672) or g.207085.CDS.2355 or (g.207085.CDS.253 or g.207085.CDS.840 or g.207085.CDS.3476) or g.207085.CDS.2442 | -
OPAHir: 5-Oxoproline Amidohydrolase (ATP-Hydrolysing) (Ir) | 5-oxoprolinate + ATP + 2 H2O → ADP + L-glutamate(1-) + H+ + phosphate | cytosol | - | g.207085.CDS.2041 | -
5GLUP5T1: (5-Glutamyl)-peptide:amino-acid 5-glutamyltransferase | L-3-Cyanoalanine + L-glutamate(1-) + H+ ⇌ gamma-Glutamyl-beta-cyanoalanine + H2O | cytosol | - | g.207085.CDS.2145 or g.207085.CDS.2203 | -
5GLUP5T2: (5-Glutamyl)-peptide:amino-acid 5-glutamyltransferase | L-3-Cyanoalanine + L-glutamate(1-) + 2 H+ → gamma-Glutamyl-3-aminopropiononitrile + CO2 + H2O | cytosol | - | g.207085.CDS.2203 or g.207085.CDS.2145 | -
GGTA: Gamma-glutamyltransferase | L-cysteinylglycine + L-glutamate(1-) → Reduced glutathione + H2O | cytosol | - | g.207085.CDS.2145 or g.207085.CDS.2203 | -

Genes: g.207085.CDS.2145, g.207085.CDS.2203, g.207085.CDS.3391, g.207085.CDS.1672, g.207085.CDS.2355, g.207085.CDS.253, g.207085.CDS.840, g.207085.CDS.3476, g.207085.CDS.2442, g.207085.CDS.2041